Tyrosine, Tryptophan, and Phenylalanine Metabolism in Limosilactobacillus reuteri
Subsystem of Lreu_LR3 (Lactobacillus_reuteri_MM41A_GEM), a genome-scale metabolic model of Limosilactobacillus reuteri. It holds 16 reactions and 24 genes.
The model file names no subsystems; reactions are grouped by the subsystem or pathway that their identifiers have in BiGG, VMH, KEGG or MetaCyc, so a group may be only a fragment of its pathway.

- D-Erythrose 4-phosphate + H2O + Phosphoenolpyruvate => 2-Dehydro-3-deoxy-D-arabino-heptonate 7-phosphate + Phosphate in the cytosol. 3-deoxy-D-arabino-heptulosonate 7-phosphate synthetase (EC 2.5.1.54), encoded by LLMG_RS00665_missing or LLMG_RS06200_missing. Rhea 14717, 14718; KEGG R01826; MetaNetX MNXR97218.
- 2-Dehydro-3-deoxy-D-arabino-heptonate 7-phosphate => 3-Dehydroquinate + Phosphate in the cytosol. 3-dehydroquinate synthase (EC 4.2.3.4), encoded by LLMG_RS09700_missing. Rhea 21968, 21969; KEGG R03083; MetaNetX MNXR97447.
- 3-Dehydroquinate <=> 3-Dehydroshikimate + H2O in the cytosol. 3-dehydroquinate dehydratase, irreversible (EC 4.2.1.10), encoded by LLMG_RS04035_missing. Rhea 21096, 21097; KEGG R03084; MetaNetX MNXR97449.
- 3-Dehydroshikimate + H+ + Nicotinamide adenine dinucleotide phosphate - reduced <=> Nicotinamide adenine dinucleotide phosphate + Shikimate in the cytosol. Shikimate dehydrogenase (EC 1.1.1.25, 1.1.1.282), encoded by LLMG_RS09705_missing. Rhea 17737, 17738; KEGG R02413; MetaNetX MNXR104378.
- ATP + Shikimate => ADP + H+ + Shikimate 5-phosphate in the cytosol. Shikimate kinase (EC 2.7.1.71), encoded by LLMG_RS09635_missing. Rhea 13121, 13122; KEGG R02412; MetaNetX MNXR104379.
- Phosphoenolpyruvate + Shikimate 5-phosphate <=> 5-O-(1-Carboxyvinyl)-3-phosphoshikimate + Phosphate in the cytosol. 3-phosphoshikimate 1-carboxyvinyltransferase (EC 2.5.1.19), encoded by LLMG_RS09640_missing. Rhea 21256, 21257; KEGG R03460; MetaNetX MNXR103226.
- 5-O-(1-Carboxyvinyl)-3-phosphoshikimate => Chorismate + Phosphate in the cytosol. Chorismate synthase (EC 4.2.3.5), encoded by LLMG_RS09680_missing. Rhea 21020, 21021; KEGG R01714; MetaNetX MNXR96709.
- Chorismate + L-Glutamine => Anthranilate + L-Glutamate + H+ + Pyruvate in the cytosol. Anthranilate synthase (EC 4.1.3.27), encoded by LLMG_RS05235_missing and LLMG_RS05240_missing. Rhea 21732, 21733; KEGG R00986; MetaNetX MNXR95843.
- Anthranilate + 5-Phospho-alpha-D-ribose 1-diphosphate => Diphosphate + N-(5-Phospho-D-ribosyl)anthranilate in the cytosol. Anthranilate phosphoribosyltransferase (EC 2.4.2.18), encoded by LLMG_RS05245_missing. Rhea 11768, 11769; KEGG R01073; MetaNetX MNXR95842.
- N-(5-Phospho-D-ribosyl)anthranilate <=> 1-(2-Carboxyphenylamino)-1-deoxy-D-ribulose 5-phosphate in the cytosol. Phosphoribosylanthranilate isomerase (irreversible) (EC 5.3.1.24), encoded by LLMG_RS05270_missing. Rhea 21540, 21541; KEGG R03509; MetaNetX MNXR103156.
- 1-(2-Carboxyphenylamino)-1-deoxy-D-ribulose 5-phosphate + H+ => C'-(3-Indolyl)-glycerol 3-phosphate + CO2 + H2O in the cytosol. Indole-3-glycerol-phosphate synthase (EC 4.1.1.48), encoded by LLMG_RS05265_missing. Rhea 23476, 23477; KEGG R03508; MetaNetX MNXR100814.
- C'-(3-Indolyl)-glycerol 3-phosphate + L-Serine => Glyceraldehyde 3-phosphate + H2O + L-Tryptophan in the cytosol. Tryptophan synthase (indoleglycerol phosphate) (EC 4.2.1.20), encoded by LLMG_RS05280_missing and LLMG_RS05285_missing. Rhea 10532, 10533; KEGG R02722; MetaNetX MNXR104343.
- 2-Oxoglutarate + L-Phenylalanine <=> L-Glutamate + Phenylpyruvate in the cytosol. Phenylalanine transaminase (EC 2.6.1.1, 2.6.1.42, 2.6.1.5, 2.6.1.57, 2.6.1.58, 2.6.1.9), encoded by ((LLMG_RS06585_missing or (DKZ29_09655 or LLMG_RS10105_missing)) or (DKZ29_10190 or lp_2684_missing or lp_1739_missing)) or DKZ29_02810. KEGG R00694; MetaNetX MNXR102631.
- 2-Oxoglutarate + L-Tyrosine <=> 3-(4-Hydroxyphenyl)pyruvate + L-Glutamate in the cytosol. Tyrosine transaminase (EC 2.6.1.1, 2.6.1.5, 2.6.1.57, 2.6.1.9), encoded by ((LLMG_RS06585_missing or (DKZ29_09655 or LLMG_RS10105_missing)) or (DKZ29_10190 or lp_2684_missing or lp_1739_missing)) or DKZ29_02810. Rhea 15093, 15094; KEGG R00734; MetaNetX MNXR105000.
- Chorismate => Prephenate in the cytosol. Chorismate mutase (EC 5.4.99.5), encoded by LLMG_RS12465_missing. Rhea 13897, 13898; KEGG R01715; MetaNetX MNXR96708.
- Nicotinamide adenine dinucleotide + Prephenate => 3-(4-Hydroxyphenyl)pyruvate + CO2 + Nicotinamide adenine dinucleotide - reduced in the cytosol. Prephenate dehydrogenase (EC 1.3.1.12), encoded by LLMG_RS09645_missing. Rhea 13869, 13870; KEGG R01728; MetaNetX MNXR103121.

Genes: LLMG_RS05245_missing, LLMG_RS05235_missing, LLMG_RS05240_missing, LLMG_RS12465_missing, LLMG_RS09680_missing, LLMG_RS00665_missing, LLMG_RS06200_missing, LLMG_RS09700_missing, LLMG_RS04035_missing, LLMG_RS05265_missing, LLMG_RS06585_missing, DKZ29_09655, LLMG_RS10105_missing, DKZ29_10190, lp_2684_missing, lp_1739_missing, DKZ29_02810, LLMG_RS09645_missing, LLMG_RS05270_missing, LLMG_RS09640_missing, LLMG_RS09705_missing, LLMG_RS09635_missing, LLMG_RS05280_missing, LLMG_RS05285_missing